One subsystem of Prevotella_SEED_model (itsamit/BovineGut), a genome-scale metabolic model of an organism or community that the file does not name: 14 reactions and 20 genes.
The model file names no subsystems; reactions are grouped by the subsystem or pathway that their identifiers have in BiGG, VMH, KEGG or MetaCyc, so a group may be only a fragment of its pathway.

1. ATP:NAD+ 2'-phosphotransferase, EC 2.7.1.23
   ATP + NAD <=> NADP + ADP + H+  (cytosol_0)
   Genes: fig|6666666.670881.peg.2041

2. 2,6-dihydroxypseudooxynicotinehydrolase, EC 3.7.1.-, 3.7.1.19
   H2O + 2,6-Dihydroxypseudooxynicotine <=> H+ + 2,6-Dihydroxypyridine + 4-Methylaminobutyrate  (cytosol_0)
   Genes: fig|6666666.670881.peg.1149

3. L aspartate oxygen oxidoreductase, EC 1.4.3.16
   O2 + L-Aspartate => H2O2 + H+ + Iminoaspartate  (cytosol_0)
   Genes: fig|6666666.670881.peg.2099

4. glycerone phosphate iminosuccinate alkyltransferase cyclizing, EC 2.5.1.72
   Glycerone-phosphate + Iminoaspartate => 2 H2O + Phosphate + Quinolinate  (cytosol_0)
   Genes: fig|6666666.670881.peg.2648

5. Nicotinate nucleotide pyrophosphate phosphoribosyltransferase carboxylating, EC 2.4.2.19
   H+ + PRPP + Quinolinate => CO2 + PPi + Nicotinate ribonucleotide  (cytosol_0)
   Genes: fig|6666666.670881.peg.767 or fig|6666666.670881.peg.596

6. Nicotinate D-ribonucleotide phosphohydrolase, EC 3.1.3.5
   H2O + Nicotinate ribonucleotide <=> Phosphate + Nicotinate D-ribonucleoside  (cytosol_0)
   Genes: fig|6666666.670881.peg.2023 or fig|6666666.670881.peg.1379 or fig|6666666.670881.peg.1755 or fig|6666666.670881.peg.2024

7. Nicotinate D-ribonucleoside:orthophosphate ribosyltransferase, EC 2.4.2.1
   Phosphate + Nicotinate D-ribonucleoside <=> H+ + Niacin + Ribose 1-phosphate  (cytosol_0)
   Genes: fig|6666666.670881.peg.2109 or fig|6666666.670881.peg.718 or fig|6666666.670881.peg.310

8. N-Ribosylnicotinamide:orthophosphate ribosyltransferase, EC 2.4.2.1
   Phosphate + N-Ribosylnicotinamide <=> H+ + Nicotinamide + Ribose 1-phosphate  (cytosol_0)
   Genes: fig|6666666.670881.peg.2109 or fig|6666666.670881.peg.718 or fig|6666666.670881.peg.310

9. ATP:nicotinamide-nucleotide adenylyltransferase, EC 2.7.7.1, 2.7.7.18
   ATP + Nicotinate ribonucleotide <=> PPi + Deamido-NAD  (cytosol_0)
   Genes: fig|6666666.670881.peg.2664 or fig|6666666.670881.peg.1448 or fig|6666666.670881.peg.1865 or fig|6666666.670881.peg.440 or fig|6666666.670881.peg.2882 or fig|6666666.670881.peg.2664

10. Deamido-NAD+:L-glutamine amido-ligase (AMP-forming), EC 6.3.5.1
   H2O + ATP + L-Glutamine + Deamido-NAD => NAD + PPi + AMP + L-Glutamate + 2 H+  (cytosol_0)
   Genes: fig|6666666.670881.peg.843

11. deamido NAD plus ammonia ligase AMP forming, EC 6.3.1.5, 6.3.5.1
   ATP + NH3 + Deamido-NAD => NAD + PPi + AMP + 2 H+  (cytosol_0)
   Genes: fig|6666666.670881.peg.843

12. Nicotinamide ribonucleotide phosphohydrolase, EC 3.1.3.5
   H2O + Nicotinamide ribonucleotide => Phosphate + N-Ribosylnicotinamide  (cytosol_0)
   Genes: fig|6666666.670881.peg.2023 or fig|6666666.670881.peg.1755 or fig|6666666.670881.peg.1379 or fig|6666666.670881.peg.2024

13. ATP:N-ribosylnicotinamide 5'-phosphotransferase, EC 2.7.1.22
   ATP + N-Ribosylnicotinamide <=> ADP + H+ + Nicotinamide ribonucleotide  (cytosol_0)
   Genes: fig|6666666.670881.peg.2735

14. ATP:nicotinamide-nucleotide adenylyltransferase, EC 2.7.7.1, 2.7.7.18
   ATP + Nicotinamide ribonucleotide <=> NAD + PPi  (cytosol_0)
   Genes: fig|6666666.670881.peg.2882 or fig|6666666.670881.peg.440 or fig|6666666.670881.peg.1448 or fig|6666666.670881.peg.1865 or fig|6666666.670881.peg.2664

Subsystem: Nicotinate and nicotinamide metabolism